Peptidoglycan biosynthesis in Ligilactobacillus salivarius
Subsystem of Lactobacillus salivarius strain An128 (Tjmoutinho/Lactobacillus), a genome-scale metabolic model of Ligilactobacillus salivarius. It holds 7 reactions and 4 genes.
The model file names no subsystems; reactions are grouped by the subsystem or pathway that their identifiers have in BiGG, VMH, KEGG or MetaCyc, so a group may be only a fragment of its pathway.

reaction | equation | compartment | EC | gene rule | PMID
rxn02009_c: UDP-N-acetylmuramoyl-L-alanyl-D-glutamate:L-lysine gamma-ligase (ADP-forming) | ATP + L-Lysine + UDP-N-acetylmuramoyl-L-alanyl-D-glutamate ⇌ ADP + Phosphate + H+ + UDP-N-acetylmuramoyl-L-alanyl-D-glutamyl-L-lysine | cytosol | 6.3.2.7 | 1624__SBML_DOTMSBML_DOT__peg_._571 | -
rxn03901_c: Undecaprenyl-diphosphate phosphohydrolase | H2O + Bactoprenyl diphosphate → Phosphate + 2 H+ + Undecaprenylphosphate | cytosol | 3.6.1.27 | - | -
rxn03903_c: UDPMurAc(oyl-L-Ala-D-gamma-Glu-L-Lys-D-Ala-D-Ala):undecaprenyl-phosphate phospho-N-acetylmuramoyl-pentapeptide-transferase | Undecaprenylphosphate + UDPMurAc(oyl-L-Ala-D-gamma-Glu-L-Lys-D-Ala-D-Ala) ⇌ UMP + MurAc(oyl-L-Ala-D-gamma-Glu-L-Lys-D-Ala-D-Ala)-diphospho- undecaprenol | cytosol | 2.7.8.13 | 1624__SBML_DOTMSBML_DOT__peg_._1126 | -
rxn03904_c: UDP-N-acetylmuramoyl-L-alanyl-gamma-D-glutamyl-meso-2,6-diaminopimeloyl-D-alanyl-D-alanine:undecaprenyl-phosphate phospho-N-acetylmuramoyl-pentapeptide-transferase | Undecaprenylphosphate + UDP-N-acetylmuramoyl-L-alanyl-D-glutamyl-6-carboxy-L-lysyl-D-alanyl- D-alanine ⇌ UMP + Undecaprenyl-diphospho-N-acetylmuramoyl-L-alanyl-D-glutamyl-meso-2-6-diaminopimeloyl-D-alanyl-D-alanine | cytosol | 2.7.8.13 | 1624__SBML_DOTMSBML_DOT__peg_._1126 | -
rxn03408_c: UDP-N-acetyl-D-glucosamine:undecaprenyl-diphospho-N-acetylmuramoyl-L-alanyl-gamma-D-glutamyl-meso-2,6-diaminopimeloyl-D-alanyl-D-alanine 4-beta-N-acetylglucosaminlytransferase | UDP-N-acetylglucosamine + Undecaprenyl-diphospho-N-acetylmuramoyl-L-alanyl-D-glutamyl-meso-2-6-diaminopimeloyl-D-alanyl-D-alanine ⇌ UDP + Undecaprenyl-diphospho-N-acetylmuramoyl--N-acetylglucosamine-L-ala-D-glu-meso-2-6-diaminopimeloyl-D-ala-D-ala | cytosol | 2.4.1.227 | 1624__SBML_DOTMSBML_DOT__peg_._1124 | -
rxn03933_c: UDP-N-acetyl-D-glucosamine:N-acetyl-alpha-D-muramyl(oyl-L-Ala-gamma-D-Glu-L-Lys-D-Ala-D-Ala)-diphosphoundecaprenol 4-beta-N-acetylglucosaminlytransferase | UDP-N-acetylglucosamine + MurAc(oyl-L-Ala-D-gamma-Glu-L-Lys-D-Ala-D-Ala)-diphospho- undecaprenol ⇌ UDP + Undecaprenyl-diphospho-N-acetylmuramoyl-(N-acetylglucosamine)-L-alanyl-gamma-D-glutamyl-L-lysyl-D-alanyl-D-alanine | cytosol | 2.4.1.227 | 1624__SBML_DOTMSBML_DOT__peg_._1124 | -
rxn03407_c: Undecaprenyl-diphospho-N-acetylmuramoyl-(N-acetylglucosamine)-L-alanyl-gamma-D-glutamyl-L-lysyl-D-alanyl-D-alanine:ammonia ligase (ADP-forming) | ATP + NH3 + Undecaprenyl-diphospho-N-acetylmuramoyl-(N-acetylglucosamine)-L-alanyl-gamma-D-glutamyl-L-lysyl-D-alanyl-D-alanine → ADP + Phosphate + H+ + Undecaprenyl-diphospho-N-acetylmuramoyl-(N-acetylglucosamine)-L-alanyl-D-isoglutaminyl-L-lysyl-D-alanyl-D-alanine | cytosol | 6.3.5.- | 1624__SBML_DOTMSBML_DOT__peg_._580 | -

Genes: 1624__SBML_DOTMSBML_DOT__peg_._1124, 1624__SBML_DOTMSBML_DOT__peg_._1126, 1624__SBML_DOTMSBML_DOT__peg_._571, 1624__SBML_DOTMSBML_DOT__peg_._580